One subsystem of Genome-scale model of Yarrowia lipolytica W29 (yhong075-sketch/iyali26_gem), a genome-scale metabolic model of Yarrowia lipolytica: 28 reactions.

1. ergosterol transport
   ergosterol [cytoplasm] ⇌ ergosterol [lipid particle]

2. H+ diffusion
   H+_p+1 [cytoplasm] ⇌ H+_p+1 [lipid particle]

3. coenzyme A: cytoplasm to LP
   CoA [cytoplasm] ⇌ CoA [lipid particle]

4. hexadecanoate (n-C16:0) transport, cytoplasm-lipid particle
   palmitate [cytoplasm] ⇌ palmitate [lipid particle]

5. hexadecenoate (n-C16:1) transport, cytoplasm-lipid particle
   palmitoleate [cytoplasm] ⇌ palmitoleate [lipid particle]

6. octadecanoate (n-C18:0) transport, cytoplasm-lipid particle
   stearate [cytoplasm] ⇌ stearate [lipid particle]

7. octadecenoate (n-C18:1) transport, cytoplasm-lipid particle
   oleate [cytoplasm] ⇌ oleate [lipid particle]

8. lauroyl-CoA transport, cytoplasm-lipid particle
   lauroyl-CoA [cytoplasm] ⇌ lauroyl-CoA [lipid particle]

9. myristoyl-CoA transport, cytoplasm-lipid particle
   myristoyl-CoA [cytoplasm] ⇌ myristoyl-CoA [lipid particle]

10. palmitoyl-CoA transport, cytoplasm-lipid particle
   palmitoyl-CoA [cytoplasm] ⇌ palmitoyl-CoA [lipid particle]

11. palmitoleoyl-CoA transport, cytoplasm-lipid particle
   palmitoleoyl-CoA [cytoplasm] ⇌ palmitoleoyl-CoA [lipid particle]

12. stearoyl-CoA transport, cytoplasm-lipid particle, EC 3.6.3.47
   stearoyl-CoA [cytoplasm] ⇌ stearoyl-CoA [lipid particle]

13. oleoyl-CoA transport, cytoplasm-lipid particle
   oleoyl-CoA [cytoplasm] ⇌ oleoyl-CoA [lipid particle]

14. glycerol 3-phosphate transport, cytoplasm-lipid particle
   glycerol 3-phosphate [cytoplasm] ⇌ glycerol 3-phosphate [lipid particle]

15. dihydroxyacetone phosphate transport, cytoplasm-lipid particle
   dihydroxyacetone phosphate [cytoplasm] ⇌ dihydroxyacetone phosphate [lipid particle]

16. NADPH transport, cytoplasm-lipid particle
   NADPH [cytoplasm] ⇌ NADPH [lipid particle]

17. NADP(+) transport, cytoplasm-lipid particle
   NADP(+)_C21H28N7O17P3 [cytoplasm] ⇌ NADP(+)_C21H28N7O17P3 [lipid particle]

18. ATP transport, cytoplasm-lipid particle
   ATP [cytoplasm] ⇌ ATP [lipid particle]

19. AMP transport, cytoplasm-lipid particle
   AMP [cytoplasm] ⇌ AMP [lipid particle]

20. diphosphate transport, cytoplasm-lipid particle
   diphosphate [cytoplasm] ⇌ diphosphate [lipid particle]

21. H2O transport, cytoplasm-lipid particle
   H2O [cytoplasm] ⇌ H2O [lipid particle]

22. glycerol transport, lipid particle-cytoplasm
   glycerol [lipid particle] ⇌ glycerol [cytoplasm]

23. docosanoyl-CoA transport, lipid particle-cytoplasm
   docosanoyl-CoA [lipid particle] ⇌ docosanoyl-CoA [cytoplasm]

24. tetracosanoyl-CoA transport, lipid particle-cytoplasm
   tetracosanoyl-CoA [lipid particle] ⇌ tetracosanoyl-CoA [cytoplasm]

25. hexacosanoyl-CoA transport, lipid particle-cytoplasm
   hexacosanoyl-CoA [lipid particle] ⇌ hexacosanoyl-CoA [cytoplasm]

26. diglyceride transport, cytoplasm-lipid particle
   diglyceride [cytoplasm] ⇌ diglyceride [lipid particle]

27. linoleoyl-CoA transport, cytoplasm-lipid particle
   linoleoyl-CoA [cytoplasm] ⇌ linoleoyl-CoA [lipid particle]

28. octadecenoate (n-C18:1) transport
   linoleate [cytoplasm] ⇌ linoleate [lipid particle]

Subsystem: Transport, lipid particle